Opitutus_sp_GAS368 (AuReMe/HoloInteract): L-homoserine biosynthesis
Organism: Opitutus sp. GAS368
3 reactions and 3 genes.

1. aspartate-semialdehyde dehydrogenase
   L-aspartate 4-semialdehyde + phosphate + NADP+ <=> L-aspartyl-4-phosphate + NADPH + H+  (cytosol)
   Genes: BLU29_RS16705

2. bifunctional aspartate kinase/homoserine dehydrogenase I
   L-aspartate + ATP => L-aspartyl-4-phosphate + ADP  (cytosol)
   Genes: (BLU29_RS17715) or (BLU29_RS12650)

3. bifunctional aspartate kinase/homoserine dehydrogenase I
   L-aspartate 4-semialdehyde + NAD(P)H + H+ => L-homoserine + NAD(P)+  (cytosol)
   Genes: BLU29_RS12650

Genes: BLU29_RS16705, BLU29_RS17715, BLU29_RS12650